Streptococcus thermophilus CNRZ1066 (ModelSEED/ProjectNotebooks): Glyoxylate and dicarboxylate metabolism
Organism: Streptococcus thermophilus CNRZ1066
3 reactions and 2 genes.
The model file names no subsystems; reactions are grouped by the subsystem or pathway that their identifiers have in BiGG, VMH, KEGG or MetaCyc, so a group may be only a fragment of its pathway.

- NAD + Glycolaldehyde + H2O <-> Glycolate + 2 H+ + NADH in the cytosol. glycolaldehyde:NAD+ oxidoreductase (EC 1.2.1.21), encoded by GAP.
- Glycolate + NADP <-> Glyoxalate + H+ + NADPH in the cytosol. Glycolate:NADP+ oxidoreductase (EC 1.1.1.26, 1.1.1.79), encoded by GAP.
- 2-Phosphoglycolate + H2O -> Glycolate + Phosphate + H+ in the cytosol. 2-Phosphoglycolate phosphohydrolase (EC 3.1.3.18), encoded by peg_132.